One subsystem of AGORA2 Staphylococcus aureus subsp aureus CIGC345D, a genome-scale metabolic model of Staphylococcus aureus subsp aureus CIGC345D, version 2.01: 4 reactions and 3 genes.

1. Aminobutyraldehyde Dehydrogenase, EC 1.2.1.-, 1.2.1.19, 1.2.1.3
   4-Aminobutanal + H2O + NAD+ => 4-Aminobutanoate + 2 H+ + NADH  (cytosol)
   Genes: DH57_RS16710 or DH57_RS15790

2. 4-Aminobutyraldehyde:nad[c]+ oxidoreductase, EC 1.2.1.3
   4-Aminobutanal + H2O + NADP+ <=> 4-Aminobutanoate + 2 H+ + NADPH  (cytosol)
   Genes: DH57_RS16710 or DH57_RS15790

3. Aspartate 1-Decarboxylase, EC 4.1.1.11, 4.1.1.15
   L-aspartate + H+ => beta-alanine + CO2  (cytosol)
   Genes: 931457.3.1155.peg

4. Beta-Aminopropion Aldehyde:NAD+ Oxidoreductase
   beta-Aminopropion aldehyde + H2O + NAD+ => beta-alanine + 2 H+ + NADH  (cytosol)
   Genes: DH57_RS15790 or DH57_RS16710

Genes: DH57_RS16710, DH57_RS15790, 931457.3.1155.peg

Subsystem: Beta-alanine metabolism